One subsystem of KBase model GCF_000833105.2, a genome-scale metabolic model of Clostridium beijerinckii: 98 reactions and 19 genes.
The model file names no subsystems; reactions are grouped by the subsystem or pathway that their identifiers have in BiGG, VMH, KEGG or MetaCyc, so a group may be only a fragment of its pathway.

reaction | equation | compartment | EC | gene rule | PMID
Lysophospholipase L1 (2-acylglycerophosphoethanolamine, n-C16:1) (periplasm) | H2O + 1-Acyl-sn-glycero-3-phosphoethanolamine hexadec-9-enoyl <=> H+ + Glycerophosphoethanolamine + hexadecenoate | cytosol | 3.1.1.5 | (LF65_RS25355 and LF65_RS07010) or (LF65_RS22670 and LF65_RS11600) | -
Lysophospholipase L2 (2-acylglycerophosphoethanolamine, n-C12:0) | H2O + 2-Acyl-sn-glycero-3-phosphoethanolamine dodecanoyl <=> H+ + Glycerophosphoethanolamine + ddca | cytosol | 3.1.1.5 | (LF65_RS25355 and LF65_RS07010) or (LF65_RS22670 and LF65_RS11600) | -
Lysophospholipase L1 (2-acylglycerophosphoethanolamine, n-C18:1) (periplasm) | H2O + L-2-Lysophosphatidylethanolamine <=> H+ + Glycerophosphoethanolamine + octadecenoate | cytosol | 3.1.1.5 | (LF65_RS25355 and LF65_RS07010) or (LF65_RS22670 and LF65_RS11600) | -
Lysophospholipase L2 (2-acylglycerophosphoethanolamine, n-C16:0) | H2O + 2-Acyl-sn-glycero-3-phosphoethanolamine (n-C16:0) <=> H+ + Palmitate + Glycerophosphoethanolamine | cytosol | 3.1.1.5 | (LF65_RS25355 and LF65_RS07010) or (LF65_RS22670 and LF65_RS11600) | -
Lysophospholipase L1 (2-acylglycerophosphotidate, n-C16:0) (periplasm) | H2O + 1-hexadecanoyl-sn-glycerol 3-phosphate <=> 2 H+ + Glycerol-3-phosphate + Palmitate | cytosol | 3.1.1.5 | (LF65_RS25355 and LF65_RS07010) or (LF65_RS22670 and LF65_RS11600) | -
Lysophospholipase L2 (2-acylglycerophosphotidate, n-C12:0) | H2O + 2-dodecanoyl-sn-glycerol 3-phosphate <=> 2 H+ + Glycerol-3-phosphate + ddca | cytosol | 3.1.1.5 | (LF65_RS25355 and LF65_RS07010) or (LF65_RS22670 and LF65_RS11600) | -
Lysophospholipase L1 (2-acylglycerophosphotidate, n-C12:0) (periplasm) | H2O + 1-dodecanoyl-sn-glycerol 3-phosphate <=> H+ + Glycerol-3-phosphate + ddca | cytosol | 3.1.1.5 | (LF65_RS25355 and LF65_RS07010) or (LF65_RS22670 and LF65_RS11600) | -
Lysophospholipase L2 (2-acylglycerophosphotidate, n-C18:1) | H2O + 2-octadec-11-enoyl-sn-glycerol 3-phosphate <=> 2 H+ + Glycerol-3-phosphate + octadecenoate | cytosol | 3.1.1.5 | (LF65_RS25355 and LF65_RS07010) or (LF65_RS22670 and LF65_RS11600) | -
Lysophospholipase L1 (2-acylglycerophosphotidate, n-C18:1) (periplasm) | H2O + 1-octadec-11-enoyl-sn-glycerol 3-phosphate <=> 2 H+ + Glycerol-3-phosphate + octadecenoate | cytosol | 3.1.1.5 | (LF65_RS25355 and LF65_RS07010) or (LF65_RS22670 and LF65_RS11600) | -
sn-Glycerol-3-phosphate:NADP+ 2-oxidoreductase | NADP + Glycerol-3-phosphate <=> NADPH + H+ + Glycerone-phosphate | cytosol | 1.1.1.94 | LF65_RS14600 and LF65_RS06165 | -
sn-Glycerol-3-phosphate:NAD+ 2-oxidoreductase | NAD + Glycerol-3-phosphate <=> NADH + H+ + Glycerone-phosphate | cytosol | 1.1.1.8, 1.1.1.94 | LF65_RS14600 and LF65_RS06165 | -
glycerol-3-phosphate acyltransferase (C18:0) | H+ + Glycerol-3-phosphate + Octadecanoyl-ACP => ACP + 1-octadecanoyl-sn-glycerol 3-phosphate | cytosol | 2.3.1.15 | LF65_RS21115 and LF65_RS06325 | -
Lysophospholipase L1 (2-acylglycerophosphotidate, n-C18:0) (periplasm) | H2O + 1-octadecanoyl-sn-glycerol 3-phosphate <=> H+ + Glycerol-3-phosphate + ocdca | cytosol | 3.1.1.5 | (LF65_RS25355 and LF65_RS07010) or (LF65_RS22670 and LF65_RS11600) | -
Phosphatidylglycerol synthase (n-C16:0) | Glycerol-3-phosphate + CDP-1,2-dihexadecanoylglycerol <=> CMP + Phosphatidylglycerophosphate dihexadecanoyl | cytosol | 2.7.8.5 | LF65_RS06560 and LF65_RS19200 | -
Phosphatidylglycerol synthase (n-C18:1) | Glycerol-3-phosphate + CDP-1,2-dioctadec-11-enoylglycerol <=> CMP + Phosphatidylglycerophosphate dioctadec-11-enoyl | cytosol | 2.7.8.5 | LF65_RS06560 and LF65_RS19200 | -
Lysophospholipase L2 (2-acylglycerophosphotidate, n-C18:0) | H2O + 2-octadecanoyl-sn-glycerol 3-phosphate <=> 2 H+ + Glycerol-3-phosphate + ocdca | cytosol | 3.1.1.5 | (LF65_RS25355 and LF65_RS07010) or (LF65_RS22670 and LF65_RS11600) | -
Lysophospholipase L2 (2-acylglycerophosphotidate, n-C16:1) | H2O + 2-hexadec-9-enoyl-sn-glycerol 3-phosphate <=> 2 H+ + Glycerol-3-phosphate + hexadecenoate | cytosol | 3.1.1.5 | (LF65_RS25355 and LF65_RS07010) or (LF65_RS22670 and LF65_RS11600) | -
glycerol-3-phosphate acyltransferase (C12:0) | Glycerol-3-phosphate + Dodecanoyl-ACP => ACP + 1-dodecanoyl-sn-glycerol 3-phosphate | cytosol | 2.3.1.15 | LF65_RS21115 and LF65_RS06325 | -
1-tetradecanoyl-sn-glycerol 3-phosphate O-acyltransferase (n-C12:0) | H+ + Dodecanoyl-ACP + 1-dodecanoyl-sn-glycerol 3-phosphate => ACP + 1,2-didodecanoyl-sn-glycerol 3-phosphate | cytosol | 2.3.1.51 | LF65_RS27840 and LF65_RS03185 and LF65_RS09235 | -
CDP-diacylglycerol synthetase (n-C12:0) | CTP + 1,2-didodecanoyl-sn-glycerol 3-phosphate <=> PPi + H+ + CDP-1,2-didodecanoylglycerol | cytosol | 2.7.7.41 | LF65_RS06450 | -
Phosphatidylserine syntase (n-C12:0) | L-Serine + CDP-1,2-didodecanoylglycerol => CMP + 2 H+ + phosphatidylserine didodecanoyl | cytosol | 2.7.8.8 | LF65_RS03110 | -
Phosphatidylserine decarboxylase (n-C12:0) | 2 H+ + phosphatidylserine didodecanoyl <=> CO2 + phosphatidylethanolamine didodecanoyl | cytosol | 4.1.1.65 | LF65_RS00090 | -
Phosphatidylglycerol synthase (n-C12:0) | Glycerol-3-phosphate + CDP-1,2-didodecanoylglycerol <=> CMP + Phosphatidylglycerophosphate didodecanoyl | cytosol | 2.7.8.5 | LF65_RS06560 and LF65_RS19200 | -
diacylglycerol kinase (n-C12:0) | ATP + 1,2-Diacyl-sn-glycerol didodecanoyl <=> ADP + 1,2-didodecanoyl-sn-glycerol 3-phosphate | cytosol | 2.7.1.107 | LF65_RS04555 | -
Phosphatidylglycerol synthase (n-C18:0) | Glycerol-3-phosphate + CDP-1,2-dioctadecanoylglycerol <=> CMP + Phosphatidylglycerophosphate dioctadecanoyl | cytosol | 2.7.8.5 | LF65_RS06560 and LF65_RS19200 | -
phosphatidylglycerol phosphate phosphatase (n-C18:0) | H2O + Phosphatidylglycerophosphate dioctadecanoyl => Phosphate + H+ + Phosphatidylglycerol dioctadecanoyl | cytosol | 3.1.3.27 | - | -
Lysophospholipase L2 (2-acylglycerophosphotidate, n-C16:0) | H2O + 2-hexadecanoyl-sn-glycerol 3-phosphate <=> 2 H+ + Glycerol-3-phosphate + Palmitate | cytosol | 3.1.1.5 | (LF65_RS25355 and LF65_RS07010) or (LF65_RS22670 and LF65_RS11600) | -
glycerol-3-phosphate acyltransferase (C14:0) | Glycerol-3-phosphate + Myristoyl-ACP => ACP + 1-tetradecanoyl-sn-glycerol 3-phosphate | cytosol | 2.3.1.15 | LF65_RS21115 and LF65_RS06325 | -
1-tetradecanoyl-sn-glycerol 3-phosphate O-acyltransferase (n-C14:0) | H+ + Myristoyl-ACP + 1-tetradecanoyl-sn-glycerol 3-phosphate => ACP + 1,2-ditetradecanoyl-sn-glycerol 3-phosphate | cytosol | 2.3.1.51 | LF65_RS27840 and LF65_RS03185 and LF65_RS09235 | -
CDP-diacylglycerol synthetase (n-C14:0) | CTP + 1,2-ditetradecanoyl-sn-glycerol 3-phosphate <=> PPi + H+ + CDP-1,2-ditetradecanoylglycerol | cytosol | 2.7.7.41 | LF65_RS06450 | -
Phosphatidylserine syntase (n-C14:0) | L-Serine + CDP-1,2-ditetradecanoylglycerol => CMP + 2 H+ + phosphatidylserine ditetradecanoyl | cytosol | 2.7.8.8 | LF65_RS03110 | -
Phosphatidylserine decarboxylase (n-C14:0) | 2 H+ + phosphatidylserine ditetradecanoyl <=> CO2 + phosphatidylethanolamine ditetradecanoyl | cytosol | 4.1.1.65 | LF65_RS00090 | -
Phosphatidylglycerol synthase (n-C14:0) | Glycerol-3-phosphate + CDP-1,2-ditetradecanoylglycerol <=> CMP + Phosphatidylglycerophosphate ditetradecanoyl | cytosol | 2.7.8.5 | LF65_RS06560 and LF65_RS19200 | -
diacylglycerol kinase (n-C14:0) | ATP + 1,2-Diacyl-sn-glycerol ditetradecanoyl <=> ADP + 1,2-ditetradecanoyl-sn-glycerol 3-phosphate | cytosol | 2.7.1.107 | LF65_RS04555 | -
Lysophospholipase L1 (2-acylglycerophosphotidate, n-C14:0) (periplasm) | H2O + 1-tetradecanoyl-sn-glycerol 3-phosphate <=> H+ + Glycerol-3-phosphate + Myristic acid | cytosol | 3.1.1.5 | (LF65_RS25355 and LF65_RS07010) or (LF65_RS22670 and LF65_RS11600) | -
glycerol-3-phosphate acyltransferase (C18:1) | 2 H+ + Glycerol-3-phosphate + Octadecenoyl-ACP => ACP + 1-octadec-11-enoyl-sn-glycerol 3-phosphate | cytosol | 2.3.1.15 | LF65_RS21115 and LF65_RS06325 | -
1-octadec-7-enoyl-sn-glycerol 3-phosphate O-acyltransferase (n-C18:1) | H+ + Octadecenoyl-ACP + 1-octadec-11-enoyl-sn-glycerol 3-phosphate => ACP + 1,2-dioctadec-11-enoyl-sn-glycerol 3-phosphate | cytosol | 2.3.1.51 | LF65_RS27840 and LF65_RS03185 and LF65_RS09235 | -
diacylglycerol kinase (n-C18:1) | ATP + 1,2-Diacyl-sn-glycerol dioctadec-11-enoyl <=> ADP + 1,2-dioctadec-11-enoyl-sn-glycerol 3-phosphate | cytosol | 2.7.1.107 | LF65_RS04555 | -
CDP-diacylglycerol synthetase (n-C18:1) | CTP + 1,2-dioctadec-11-enoyl-sn-glycerol 3-phosphate <=> PPi + H+ + CDP-1,2-dioctadec-11-enoylglycerol | cytosol | 2.7.7.41 | LF65_RS06450 | -
Phosphatidylserine syntase (n-C18:1) | L-Serine + CDP-1,2-dioctadec-11-enoylglycerol => CMP + 2 H+ + phosphatidylserine dioctadec-11-enoyl | cytosol | 2.7.8.8 | LF65_RS03110 | -
Phosphatidylserine decarboxylase (n-C18:1) | 2 H+ + phosphatidylserine dioctadec-11-enoyl <=> CO2 + phosphatidylethanolamine dioctadec-11-enoyl | cytosol | 4.1.1.65 | LF65_RS00090 | -
Phosphatidylglycerol synthase (n-C14:1) | Glycerol-3-phosphate + CDP-1,2-ditetradec-7-enoylglycerol <=> CMP + Phosphatidylglycerophosphate ditetradec-7-enoyl | cytosol | 2.7.8.5 | LF65_RS06560 and LF65_RS19200 | -
Lysophospholipase L2 (2-acylglycerophosphotidate, n-C14:0) | H2O + 2-tetradecanoyl-sn-glycerol 3-phosphate <=> 2 H+ + Glycerol-3-phosphate + Myristic acid | cytosol | 3.1.1.5 | (LF65_RS25355 and LF65_RS07010) or (LF65_RS22670 and LF65_RS11600) | -
glycerol-3-phosphate acyltransferase (C14:1) | 2 H+ + Glycerol-3-phosphate + Tetradecenoyl-ACP => ACP + 1-tetradec-7-enoyl-sn-glycerol 3-phosphate | cytosol | 2.3.1.15 | LF65_RS21115 and LF65_RS06325 | -
Lysophospholipase L1 (2-acylglycerophosphotidate, n-C14:1) (periplasm) | H2O + 1-tetradec-7-enoyl-sn-glycerol 3-phosphate => 2 H+ + Glycerol-3-phosphate + tetradecenoate | cytosol | 3.1.1.5 | (LF65_RS25355 and LF65_RS07010) or (LF65_RS22670 and LF65_RS11600) | -
glycerol-3-phosphate acyltransferase (C16:1) | 2 H+ + Glycerol-3-phosphate + Hexadecenoyl-ACP => ACP + 1-hexadec-9-enoyl-sn-glycerol 3-phosphate | cytosol | 2.3.1.15 | LF65_RS21115 and LF65_RS06325 | -
1-hexadec-7-enoyl-sn-glycerol 3-phosphate O-acyltransferase (n-C16:1) | H+ + Hexadecenoyl-ACP + 1-hexadec-9-enoyl-sn-glycerol 3-phosphate => ACP + 1,2-dihexadec-9-enoyl-sn-glycerol 3-phosphate | cytosol | 2.3.1.51 | LF65_RS27840 and LF65_RS03185 and LF65_RS09235 | -
CDP-diacylglycerol synthetase (n-C16:1) | CTP + 1,2-dihexadec-9-enoyl-sn-glycerol 3-phosphate <=> PPi + H+ + CDP-1,2-dihexadec-9-enoylglycerol | cytosol | 2.7.7.41 | LF65_RS06450 | -
Phosphatidylserine syntase (n-C16:1) | L-Serine + CDP-1,2-dihexadec-9-enoylglycerol => CMP + 2 H+ + phosphatidylserine dihexadec-9-enoyl | cytosol | 2.7.8.8 | LF65_RS03110 | -
Phosphatidylserine decarboxylase (n-C16:1) | 2 H+ + phosphatidylserine dihexadec-9-enoyl <=> CO2 + phosphatidylethanolamine dihexadec-9enoyl | cytosol | 4.1.1.65 | LF65_RS00090 | -
Phosphatidylglycerol synthase (n-C16:1) | Glycerol-3-phosphate + CDP-1,2-dihexadec-9-enoylglycerol <=> CMP + Phosphatidylglycerophosphate dihexadec-9-enoyl | cytosol | 2.7.8.5 | LF65_RS06560 and LF65_RS19200 | -
diacylglycerol kinase (n-C16:1) | ATP + 1,2-Diacyl-sn-glycerol dihexadec-9-enoyl <=> ADP + 1,2-dihexadec-9-enoyl-sn-glycerol 3-phosphate | cytosol | 2.7.1.107 | LF65_RS04555 | -
Lysophospholipase L1 (2-acylglycerophosphotidate, n-C16:1) (periplasm) | H2O + 1-hexadec-9-enoyl-sn-glycerol 3-phosphate <=> 2 H+ + Glycerol-3-phosphate + hexadecenoate | cytosol | 3.1.1.5 | (LF65_RS25355 and LF65_RS07010) or (LF65_RS22670 and LF65_RS11600) | -
glycerol-3-phosphate acyltransferase (C16:0) | 2 H+ + Glycerol-3-phosphate + Palmitoyl-ACP => ACP + 1-hexadecanoyl-sn-glycerol 3-phosphate | cytosol | 2.3.1.15 | LF65_RS21115 and LF65_RS06325 | -
1-hexadecanoyl-sn-glycerol 3-phosphate O-acyltransferase (n-C16:0) | H+ + Palmitoyl-ACP + 1-hexadecanoyl-sn-glycerol 3-phosphate => ACP + 1,2-dihexadecanoyl-sn-glycerol 3-phosphate | cytosol | 2.3.1.51 | LF65_RS27840 and LF65_RS03185 and LF65_RS09235 | -
diacylglycerol kinase (n-C16:0) | ATP + 1,2-Diacyl-sn-glycerol dihexadecanoyl <=> ADP + 1,2-dihexadecanoyl-sn-glycerol 3-phosphate | cytosol | 2.7.1.107 | LF65_RS04555 | -
CDP-diacylglycerol synthetase (n-C16:0) | CTP + 1,2-dihexadecanoyl-sn-glycerol 3-phosphate <=> PPi + H+ + CDP-1,2-dihexadecanoylglycerol | cytosol | 2.7.7.41 | LF65_RS06450 | -
Phosphatidylserine syntase (n-C16:0) | L-Serine + CDP-1,2-dihexadecanoylglycerol => CMP + 2 H+ + phosphatidylserine dihexadecanoyl | cytosol | 2.7.8.8 | LF65_RS03110 | -
Phosphatidylserine decarboxylase (n-C16:0) | 2 H+ + phosphatidylserine dihexadecanoyl <=> CO2 + phosphatidylethanolamine dihexadecanoyl | cytosol | 4.1.1.65 | LF65_RS00090 | -
CTP:sn-glycerol-3-phosphate cytidylyltransferase | CTP + Glycerol-3-phosphate => PPi + CDPglycerol | cytosol | 2.7.7.39 | - | -
Lysophospholipase L1 (2-acylglycerophosphoglycerol, n-C16:1) (periplasm) | H2O + 1-Acyl-sn-glycero-3-phosphoglycerol hexadec-9-enoyl <=> H+ + Glycerophosphoglycerol + hexadecenoate | cytosol | 3.1.1.5 | (LF65_RS25355 and LF65_RS07010) or (LF65_RS22670 and LF65_RS11600) | -
Glycerophosphodiester phosphodiesterase (Glycerophosphoglycerol) | H2O + Glycerophosphoglycerol => H+ + Glycerol-3-phosphate + Glycerol | cytosol | 3.1.4.46 | LF65_RS25685 and LF65_RS13235 | -
Lysophospholipase L2 (2-acylglycerophosphoglycerol, n-C12:0) | H2O + 2-Acyl-sn-glycero-3-phosphoglycerol dodecanoyl <=> H+ + ddca + Glycerophosphoglycerol | cytosol | 3.1.1.5 | (LF65_RS25355 and LF65_RS07010) or (LF65_RS22670 and LF65_RS11600) | -
Lysophospholipase L1 (2-acylglycerophosphoethanolamine, n-C12:0) (periplasm) | H2O + 1-Acyl-sn-glycero-3-phosphoethanolamine dodecanoyl <=> H+ + Glycerophosphoethanolamine + ddca | cytosol | 3.1.1.5 | (LF65_RS25355 and LF65_RS07010) or (LF65_RS22670 and LF65_RS11600) | -
Lysophospholipase L2 (2-acylglycerophosphoethanolamine, n-C18:1) | H2O + 2-Acyl-sn-glycero-3-phosphoethanolamine octadec-11-enoyl <=> H+ + Glycerophosphoethanolamine + octadecenoate | cytosol | 3.1.1.5 | (LF65_RS25355 and LF65_RS07010) or (LF65_RS22670 and LF65_RS11600) | -
Lysophospholipase L2 (2-acylglycerophosphoethanolamine, n-C14:0) | H2O + 2-Acyl-sn-glycero-3-phosphoethanolamine tetradecanoyl <=> H+ + Glycerophosphoethanolamine + Myristic acid | cytosol | 3.1.1.5 | (LF65_RS25355 and LF65_RS07010) or (LF65_RS22670 and LF65_RS11600) | -
Lysophospholipase L2 (2-acylglycerophosphoethanolamine, n-C18:0) | H2O + 2-Acyl-sn-glycero-3-phosphoethanolamine (n-C18:0) <=> H+ + Glycerophosphoethanolamine + ocdca | cytosol | 3.1.1.5 | (LF65_RS25355 and LF65_RS07010) or (LF65_RS22670 and LF65_RS11600) | -
Lysophospholipase L1 (2-acylglycerophosphoethanolamine, n-C14:0) (periplasm) | H2O + 1-Acyl-sn-glycero-3-phosphoethanolamine tetradecanoyl <=> H+ + Glycerophosphoethanolamine + Myristic acid | cytosol | 3.1.1.5 | (LF65_RS25355 and LF65_RS07010) or (LF65_RS22670 and LF65_RS11600) | -
sn-Glycero-3-phosphoethanolamine glycerophosphohydrolase | H2O + Glycerophosphoethanolamine => H+ + Glycerol-3-phosphate + Aminoethanol | cytosol | 3.1.4.2, 3.1.4.46 | LF65_RS25685 and LF65_RS13235 | -
Lysophospholipase L1 (2-acylglycerophosphoethanolamine, n-C16:0) (periplasm) | H2O + 1-Acyl-sn-glycero-3-phosphoethanolamine hexadecanoyl <=> H+ + Palmitate + Glycerophosphoethanolamine | cytosol | 3.1.1.5 | (LF65_RS25355 and LF65_RS07010) or (LF65_RS22670 and LF65_RS11600) | -
Lysophospholipase L1 (2-acylglycerophosphoglycerol, n-C16:0) (periplasm) | H2O + 1-Acyl-sn-glycero-3-phosphoglycerol hexadecanoyl <=> H+ + Palmitate + Glycerophosphoglycerol | cytosol | 3.1.1.5 | (LF65_RS25355 and LF65_RS07010) or (LF65_RS22670 and LF65_RS11600) | -
Lysophospholipase L2 (2-acylglycerophosphoglycerol, n-C16:0) | H2O + 2-Acyl-sn-glycero-3-phosphoglycerol hexadecanoyl <=> H+ + Palmitate + Glycerophosphoglycerol | cytosol | 3.1.1.5 | (LF65_RS25355 and LF65_RS07010) or (LF65_RS22670 and LF65_RS11600) | -
Lysophospholipase L1 (2-acylglycerophosphoglycerol, n-C18:0) (periplasm) | H2O + 1-Acyl-sn-glycero-3-phosphoglycerol octadecanoyl <=> H+ + ocdca + Glycerophosphoglycerol | cytosol | 3.1.1.5 | (LF65_RS25355 and LF65_RS07010) or (LF65_RS22670 and LF65_RS11600) | -
Lysophospholipase L2 (2-acylglycerophosphoglycerol, n-C18:0) | H2O + 2-Acyl-sn-glycero-3-phosphoglycerol octadecanoyl <=> H+ + ocdca + Glycerophosphoglycerol | cytosol | 3.1.1.5 | (LF65_RS25355 and LF65_RS07010) or (LF65_RS22670 and LF65_RS11600) | -
Lysophospholipase L1 (2-acylglycerophosphoglycerol, n-C14:1) (periplasm) | H2O + 1-Acyl-sn-glycero-3-phosphoglycerol tetradec-7-enoyl <=> H+ + Glycerophosphoglycerol + tetradecenoate | cytosol | 3.1.1.5 | (LF65_RS25355 and LF65_RS07010) or (LF65_RS22670 and LF65_RS11600) | -
Lysophospholipase L2 (2-acylglycerophosphoglycerol, n-C14:0) | H2O + 2-Acyl-sn-glycero-3-phosphoglycerol tetradecanoyl <=> H+ + Glycerophosphoglycerol + Myristic acid | cytosol | 3.1.1.5 | (LF65_RS25355 and LF65_RS07010) or (LF65_RS22670 and LF65_RS11600) | -
Lysophospholipase L2 (2-acylglycerophosphoglycerol, n-C18:1) | H2O + 2-Acyl-sn-glycero-3-phosphoglycerol octadec-11-enoyl <=> H+ + Glycerophosphoglycerol + octadecenoate | cytosol | 3.1.1.5 | (LF65_RS25355 and LF65_RS07010) or (LF65_RS22670 and LF65_RS11600) | -
Lysophospholipase L1 (2-acylglycerophosphoglycerol, n-C12:0) (periplasm) | H2O + 1-Acyl-sn-glycero-3-phosphoglycerol dodecanoyl <=> H+ + ddca + Glycerophosphoglycerol | cytosol | 3.1.1.5 | (LF65_RS25355 and LF65_RS07010) or (LF65_RS22670 and LF65_RS11600) | -
Lysophospholipase L1 (2-acylglycerophosphoglycerol, n-C14:0) (periplasm) | H2O + 1-Acyl-sn-glycero-3-phosphoglycerol tetradecanoyl <=> H+ + Glycerophosphoglycerol + Myristic acid | cytosol | 3.1.1.5 | (LF65_RS25355 and LF65_RS07010) or (LF65_RS22670 and LF65_RS11600) | -
Lysophospholipase L1 (2-acylglycerophosphoglycerol, n-C18:1) (periplasm) | H2O + 1-Acyl-sn-glycero-3-phosphoglycerol octadec-11-enoyl <=> H+ + Glycerophosphoglycerol + octadecenoate | cytosol | 3.1.1.5 | (LF65_RS25355 and LF65_RS07010) or (LF65_RS22670 and LF65_RS11600) | -
Lysophospholipase L2 (2-acylglycerophosphoglycerol, n-C16:1) | H2O + 2-Acyl-sn-glycero-3-phosphoglycerol hexadec-9-enoyl <=> H+ + Glycerophosphoglycerol + hexadecenoate | cytosol | 3.1.1.5 | (LF65_RS25355 and LF65_RS07010) or (LF65_RS22670 and LF65_RS11600) | -
Lysophospholipase L2 (2-acylglycerophosphoethanolamine, n-C16:1) | H2O + 2-Acyl-sn-glycero-3-phosphoethanolamine hexadec-9-enoyl <=> H+ + Glycerophosphoethanolamine + hexadecenoate | cytosol | 3.1.1.5 | (LF65_RS25355 and LF65_RS07010) or (LF65_RS22670 and LF65_RS11600) | -
Lysophospholipase L1 (2-acylglycerophosphoethanolamine, n-C14:1) (periplasm) | H2O + 1-Acyl-sn-glycero-3-phosphoethanolamine tetradec-7-enoyl <=> H+ + Glycerophosphoethanolamine + tetradecenoate | cytosol | 3.1.1.5 | (LF65_RS25355 and LF65_RS07010) or (LF65_RS22670 and LF65_RS11600) | -
1-tetradec-7-enoyl-sn-glycerol 3-phosphate O-acyltransferase (n-C14:1) | H+ + Tetradecenoyl-ACP + 1-tetradec-7-enoyl-sn-glycerol 3-phosphate => ACP + 1,2-ditetradec-7-enoyl-sn-glycerol 3-phosphate | cytosol | 2.3.1.51 | LF65_RS27840 and LF65_RS03185 and LF65_RS09235 | -
diacylglycerol kinase (n-C14:1) | ATP + 1,2-Diacyl-sn-glycerol ditetradec-7-enoyl <=> ADP + 1,2-ditetradec-7-enoyl-sn-glycerol 3-phosphate | cytosol | 2.7.1.107 | LF65_RS04555 | -
CDP-diacylglycerol synthetase (n-C14:1) | CTP + 1,2-ditetradec-7-enoyl-sn-glycerol 3-phosphate <=> PPi + H+ + CDP-1,2-ditetradec-7-enoylglycerol | cytosol | 2.7.7.41 | LF65_RS06450 | -
Phosphatidylserine syntase (n-C14:1) | L-Serine + CDP-1,2-ditetradec-7-enoylglycerol => CMP + 2 H+ + phosphatidylserine ditetradec-7-enoyl | cytosol | 2.7.8.8 | LF65_RS03110 | -
Phosphatidylserine decarboxylase (n-C14:1) | 2 H+ + phosphatidylserine ditetradec-7-enoyl <=> CO2 + phosphatidylethanolamine ditetradec-7-enoyl | cytosol | 4.1.1.65 | LF65_RS00090 | -
1-octadecanoyl-sn-glycerol 3-phosphate O-acyltransferase (n-C18:0) | 2 H+ + Octadecanoyl-ACP + 1-octadecanoyl-sn-glycerol 3-phosphate => ACP + 1,2-dioctadecanoyl-sn-glycerol 3-phosphate | cytosol | 2.3.1.51 | LF65_RS27840 and LF65_RS03185 and LF65_RS09235 | -
CDP-diacylglycerol synthetase (n-C18:0) | CTP + 1,2-dioctadecanoyl-sn-glycerol 3-phosphate <=> PPi + H+ + CDP-1,2-dioctadecanoylglycerol | cytosol | 2.7.7.41 | LF65_RS06450 | -
Phosphatidylserine syntase (n-C18:0) | L-Serine + CDP-1,2-dioctadecanoylglycerol => CMP + 2 H+ + phosphatidylserine dioctadecanoyl | cytosol | 2.7.8.8 | LF65_RS03110 | -
Phosphatidylserine decarboxylase (n-C18:0) | 2 H+ + phosphatidylserine dioctadecanoyl <=> CO2 + phosphatidylethanolamine dioctadecanoyl | cytosol | 4.1.1.65 | LF65_RS00090 | -
diacylglycerol kinase (n-C18:0) | ATP + 1,2-Diacyl-sn-glycerol dioctadecanoyl <=> ADP + 1,2-dioctadecanoyl-sn-glycerol 3-phosphate | cytosol | 2.7.1.107 | LF65_RS04555 | -
sn-Glycero-3-phosphocholine glycerophosphohydrolase | H2O + Glycerophosphocholine => H+ + Glycerol-3-phosphate + Choline | cytosol | 3.1.4.2, 3.1.4.46 | LF65_RS25685 and LF65_RS13235 | -
Lysophospholipase L2 (2-acylglycerophosphoglycerol, n-C14:1) | H2O + 2-Acyl-sn-glycero-3-phosphoglycerol tetradec-7-enoyl => H+ + Glycerophosphoglycerol + tetradecenoate | cytosol | 3.1.1.5 | (LF65_RS25355 and LF65_RS07010) or (LF65_RS22670 and LF65_RS11600) | -
Lysophospholipase L2 (2-acylglycerophosphoethanolamine, n-C14:1) | H2O + 2-Acyl-sn-glycero-3-phosphoethanolamine tetradec-7-enoyl => H+ + Glycerophosphoethanolamine + tetradecenoate | cytosol | 3.1.1.5 | (LF65_RS25355 and LF65_RS07010) or (LF65_RS22670 and LF65_RS11600) | -
Lysophospholipase L1 (2-acylglycerophosphoethanolamine, n-C18:0) (periplasm) | H2O + H+ + L-2-Lysophosphatidylethanolamine => Glycerophosphoethanolamine + ocdca | cytosol | 3.1.1.5 | (LF65_RS25355 and LF65_RS07010) or (LF65_RS22670 and LF65_RS11600) | -
Lysophospholipase L2 (2-acylglycerophosphotidate, n-C14:1) | H2O + 2-tetradec-7-enoyl-sn-glycerol 3-phosphate => 2 H+ + Glycerol-3-phosphate + tetradecenoate | cytosol | 3.1.1.5 | (LF65_RS25355 and LF65_RS07010) or (LF65_RS22670 and LF65_RS11600) | -

Subsystem: Glycerophospholipid metabolism